iFF708 (Sophlechim/Modelagem-in-silico-de-plataformas-microbianas-em-escala-gen-mica): Citrate cycle (TCA cycle)
Organism: Saccharomyces cerevisiae S288C
15 reactions and 12 genes.

1. Isocitrate dehydrogenase [NADP], EC 1.1.1.42
   NADP(+)_C21H28N7O17P3 + isocitrate_C6H8O7 -> NADPH_C21H30N7O17P3 + oxalosuccinate_C6H6O7  (cytosol)
   Genes: IDP3

2. Isocitrate dehydrogenase [NADP], EC 1.1.1.42
   oxalosuccinate_C6H6O7 -> CO2_CO2 + 2-oxoglutarate_C5H6O5  (cytosol)
   Genes: IDP3

3. Isocitrate dehydrogenase [NADP], cytoplasmic, EC 1.1.1.42
   oxalosuccinate_C6H6O7 -> CO2_CO2 + 2-oxoglutarate_C5H6O5  (cytosol)
   Genes: IDP2

4. Citrate synthase 3, EC 2.3.3.1
   oxaloacetate_C4H4O5 + acetyl-CoA_C23H38N7O17P3S -> citrate_C6H8O7 + coenzyme A_C21H36N7O16P3S  (mitochondrion)
   Genes: CIT3

5. Probable aconitate hydratase 2, EC 4.2.1.3
   citrate_C6H8O7 <-> isocitrate_C6H8O7  (mitochondrion)
   Genes: ACO2

6. Isocitrate dehydrogenase [NADP], mitochondrial, EC 1.1.1.42
   isocitrate_C6H8O7 + NADP(+)_C21H28N7O17P3 -> NADPH_C21H30N7O17P3 + oxalosuccinate_C6H6O7  (mitochondrion)
   Genes: IDP1

7. Isocitrate dehydrogenase [NADP], mitochondrial, EC 1.1.1.42
   oxalosuccinate_C6H6O7 -> CO2_CO2 + 2-oxoglutarate_C5H6O5  (mitochondrion)
   Genes: IDP1

8. Alpha-ketoglutarate dehydrogenase, EC 1.2.4.2
   2-oxoglutarate_C5H6O5 + coenzyme A_C21H36N7O16P3S + NAD(+)_C21H27N7O14P2 -> CO2_CO2 + succinyl-CoA_C25H40N7O19P3S + NADH_C21H29N7O14P2  (mitochondrion)
   Genes: KGD1

9. Succinyl-CoA ligase [ADP-forming] subunit beta, mitochondrial, EC 6.2.1.5
   ATP_C10H16N5O13P3 + succinate_C4H6O4 + coenzyme A_C21H36N7O16P3S <-> phosphate_H3O4P + ADP_C10H15N5O10P2 + succinyl-CoA_C25H40N7O19P3S  (mitochondrion)
   Genes: LSC2

10. Succinyl-CoA ligase [ADP-forming] subunit alpha, mitochondrial, EC 6.2.1.5
   ATP_C10H16N5O13P3 + itaconate_C5H6O4 + coenzyme A_C21H36N7O16P3S <-> phosphate_H3O4P + ADP_C10H15N5O10P2 + itaconyl-CoA_C26H40N7O19P3S  (mitochondrion)
   Genes: LSC1

11. Isocitrate dehydrogenase [NAD] subunit 1, mitochondrial, EC 1.1.1.41
   isocitrate_C6H8O7 + NAD(+)_C21H27N7O14P2 -> CO2_CO2 + 2-oxoglutarate_C5H6O5 + NADH_C21H29N7O14P2  (mitochondrion)
   Genes: IDH1

12. Aconitate hydratase, mitochondrial, EC 4.2.1.3
   citrate_C6H8O7 <-> isocitrate_C6H8O7  (mitochondrion)
   Genes: ACO1

13. Citrate synthase, peroxisomal, EC 2.3.3.1
   acetyl-CoA_C23H38N7O17P3S + oxaloacetate_C4H4O5 -> citrate_C6H8O7 + coenzyme A_C21H36N7O16P3S  (cytosol)
   Genes: CIT2

14. Citrate synthase, mitochondrial, EC 2.3.3.1
   oxaloacetate_C4H4O5 + acetyl-CoA_C23H38N7O17P3S -> citrate_C6H8O7 + coenzyme A_C21H36N7O16P3S  (mitochondrion)
   Genes: CIT1

15. Isocitrate dehydrogenase [NADP], cytoplasmic, EC 1.1.1.42
   NADP(+)_C21H28N7O17P3 + isocitrate_C6H8O7 -> NADPH_C21H30N7O17P3 + oxalosuccinate_C6H6O7  (cytosol)
   Genes: IDP2

Genes: IDP3, IDP1, IDH1, CIT3, CIT2, CIT1, ACO2, ACO1, IDP2, LSC2, LSC1, KGD1